2702.473 (emmamglass/bacterialvaginosis_interactions): Taurine and hypotaurine metabolism
Organism: Gardnerella vaginalis
3 reactions and 2 genes.
The model file names no subsystems; reactions are grouped by the subsystem or pathway that their identifiers have in BiGG, VMH, KEGG or MetaCyc, so a group may be only a fragment of its pathway.
Gene identifiers with a prefix, such as gva:HMPREF0424_0623, appear to be sequence matches in KEGG and can belong to other species.

1. Acetate Kinase (Ec:2.7.2.1), EC 2.7.2.15
   ATP + Acetate <-> Acetylphosphate + ADP  (cytosol)
   Genes: gva:HMPREF0424_0623

2. Acetyl-Coa:Phosphate Acetyltransferase, EC 2.3.1.8
   Phosphate + Acetyl-CoA <-> CoA + Acetylphosphate  (cytosol)
   Genes: gva:HMPREF0424_0624

3. Cysteamine:oxygen oxidoreductase, EC 1.13.11.19
   Cysteamine + O2 <-> H+ + Hypotaurine  (cytosol)